Pentose phosphate pathway in an organism or community that the file does not name
Subsystem of C3R12 (sirno/niche_expansion_data), a genome-scale metabolic model of an organism or community that the file does not name. It holds 9 reactions and 8 genes.
The model file names no subsystems; reactions are grouped by the subsystem or pathway that their identifiers have in BiGG, VMH, KEGG or MetaCyc, so a group may be only a fragment of its pathway.

1. 6-phosphogluconate dehydratase (EDD), EC 4.2.1.12
   6-Phospho-D-gluconate => 2-Dehydro-3-deoxy-D-gluconate 6-phosphate + H2O  (cytosol)

2. 2-dehydro-3-deoxy-phosphogluconate aldolase (EDA), EC 4.1.2.55
   2-Dehydro-3-deoxy-D-gluconate 6-phosphate => Glyceraldehyde 3-phosphate + Pyruvate  (cytosol)
   Genes: SEED_fig_6666666_304729_peg_2839

3. Transaldolase (TALA), EC 2.2.1.2
   Glyceraldehyde 3-phosphate + Sedoheptulose 7-phosphate <=> D-Erythrose 4-phosphate + D-Fructose 6-phosphate  (cytosol)
   Genes: SEED_fig_6666666_304729_peg_2612

4. Sedoheptulose 1,7-bisphosphate D-glyceraldehyde-3-phosphate-lyase (FBA3), EC 4.1.2.13
   Sedoheptulose 1,7-bisphosphate <=> Dihydroxyacetone phosphate + D-Erythrose 4-phosphate  (cytosol)
   Genes: SEED_fig_6666666_304729_peg_1105

5. Transketolase (TKT2), EC 2.2.1.1
   D-Erythrose 4-phosphate + D-Xylulose 5-phosphate <=> D-Fructose 6-phosphate + Glyceraldehyde 3-phosphate  (cytosol)
   Genes: SEED_fig_6666666_304729_peg_1102 or SEED_fig_6666666_304729_peg_2613

6. Transketolase (TKT1), EC 2.2.1.1
   Alpha-D-Ribose 5-phosphate + D-Xylulose 5-phosphate <=> Glyceraldehyde 3-phosphate + Sedoheptulose 7-phosphate  (cytosol)
   Genes: SEED_fig_6666666_304729_peg_1102 or SEED_fig_6666666_304729_peg_2613

7. Phosphofructokinase (s7p) (PFK_3), EC 2.7.1.11
   ATP + Sedoheptulose 7-phosphate => ADP + H+ + Sedoheptulose 1,7-bisphosphate  (cytosol)
   Genes: SEED_fig_6666666_304729_peg_3140

8. Ribose-5-phosphate isomerase (RPI), EC 5.3.1.6
   Alpha-D-Ribose 5-phosphate <=> D-Ribulose 5-phosphate  (cytosol)
   Genes: SEED_fig_6666666_304729_peg_1112

9. Ribulose 5-phosphate 3-epimerase (RPE), EC 5.1.3.1
   D-Ribulose 5-phosphate <=> D-Xylulose 5-phosphate  (cytosol)
   Genes: SEED_fig_6666666_304729_peg_2935